iHQW-TK (6) (AlCenme1/SM-GSMM-H.walsbyi): Fructose and mannose metabolism
Organism: an organism or community that the file does not name
5 reactions and 5 genes.
The model file names no subsystems; reactions are grouped by the subsystem or pathway that their identifiers have in BiGG, VMH, KEGG or MetaCyc, so a group may be only a fragment of its pathway.

reaction | equation | compartment | EC | gene rule | PMID
A6PAG | ATP + D-Galactose => ADP + D-Galactose 6-phosphate + H+ | cytosol | - | - | -
ABFPT2 | ATP + Beta-D-fructose => ADP + D-Fructose 6-phosphate + H+ | cytosol | - | - | -
D Fructose 1 phosphate D glyceraldehyde 3 phosphate lyase | D-Fructose 1-phosphate <=> Dihydroxyacetone phosphate + D-Glyceraldehyde | cytosol | 4.1.2.13 | WP_011570451.1 or WP_011571933.1 | -
Mannose 1 phosphate guanylyltransferase | GTP + H+ + D-Mannose 1-phosphate => GDP-D-mannose + Diphosphate | cytosol | 2.7.7.13 | WP_011570948.1 or WP_011572463.1 | -
D sorbitol dehydrogenase  D fructose producing | NAD+ + D-Sorbitol => D-Fructose + H+ + NADH | cytosol | 1.1.1.14, 1.1.1.15 | WP_011571667.1 | -